NT5013 (franciscozorrilla/melanie_screen_GEMs): Exchange and demand reactions
Organism: an organism or community that the file does not name
163 reactions.

Boundary reactions, extracellular space, both ways: (R)-Propane-1,2-diol; D-Glucose; H2O; H+; Bicarbonate; 2 Hydroxymethyl phenol; 2-Phosphoglycolate; L-Leucine; 3-Methylbutanoic acid; L-alanine-D-glutamate-meso-2,6-diaminoheptanedioate; 4-Aminobenzoate; 4-Hydroxy-benzyl alcohol; L-Alanine; Chloride; L-alanine-D-glutamate-meso-2,6-diaminoheptanedioate-D-alanine; 5-Methylthio-D-ribose; Dextrin; Starch; Acetaldehyde; N-Acetyl-D-glucosamine 1-phosphate; N-Acetyl-D-glucosamine; Choline; N-Acetyl-D-mannosamine; Phosphate; Adenosine; Ammonium; Adenine; Agmatine; D-Alanyl-D-alanine; L-Asparagine; L-Cysteine; D-Alanine; L-Glutamine; L-Threonine; L-Arginine; Cys-Gly; Maltose; Maltotriose; Starch n=1200 repeat units (300 repeat units amylose, 900 repeat units amylopectin, corresponds to potatoe starch); Amylose (n=300 repeat units, alpha-1,4-glc); N-Acetyl-D-glucosamine(anhydrous)N-Acetylmuramic acid; Fe3+; Arbutin; L-Lysine; Ornithine; Arsenite; Arsenate; Potassium; L-Proline; Cellobiose; Methanol; Butanol; Butyrate (n-C4:0); Benzyl alcohol; Benzoate; Calcium; 1,5-Diaminopentane; Choline sulfate; Citrate; Magnesium; Mn2+; Co2+; Zinc; Succinate; Formate; CO2; P-Cresol; Cytosine; Cu2+; Cu+; O2; L-Glutamate; Dimethyl sulfide; Dimethyl sulfoxide; Deoxyribose; Ethanolamine; H2; Fe2+; Folate; D-Fructose; Sn-Glycero-3-phosphocholine; Glycerophosphoglycerol; D-Galactose; Galactitol; D-Glucosamine; D-Glucuronate; Glycerol 3-phosphate; Glycolate; Glycogen (n=1500 repeat units) (glc alpha 1,4/6 glc); Glycerol; Guanine; Hydrogen sulfide; L-Histidine; Hydroquinone; Hypoxanthine; Hexanoate (n-C6:0); Taurine; L-Isoleucine; Myo-Inositol; Lactose; L-alanine-L-glutamate; L-Cysteate; Maltohexaose; D-Mannose 1-phosphate; D-Mannose; Two linked disacharide pentapeptide murein units (uncrosslinked, middle of chain); Two disacharide linked murein units, pentapeptide corsslinked tripeptide (A2pm->A2pm) (middle of chain); Two disacharide linked murein units, tetrapeptide corsslinked tetrapeptide (A2pm->D-ala) (middle of chain); Three disacharide linked murein units (tetrapeptide crosslinked tetrapeptide (A2pm->D-ala) & tetrapeptide corsslinked tetrapeptide (A2pm->D-ala)) (middle of chain); Two linked disacharide tetrapeptide murein units (uncrosslinked, middle of chain); Two linked disacharide tetrapeptide and tripeptide murein units (uncrosslinked, middle of chain); Two linked disacharide pentapeptide and tripeptide murein units (uncrosslinked, middle of chain); Melibiose; L-Methionine; L Methionine S oxide; L methionine R oxide; D-Mannitol; Molybdate; Undecaprenyl-diphospho-N-acetylmuramoyl-(N-acetylglucosamine)-L-ala-D-glu-meso-2,6-diaminopimeloyl-D-ala-D-ala; Undecaprenyl diphosphate; Methanesulfonate; Nicotinamide; Nitrite; UMP; Nitric oxide; Uridine; Undecaprenyl diphosphate galactose-rhamnose-mannose-abequose-acetyl; Octanoate (n-C8:0); Phthiocerol dimycocerosate A (Mtb); Propionate (n-C3:0); L-Prolinylglycine; Putrescine; Pullulan (n=1200 repeat units, alpha-1,4 and alph-1,6 bounds); Pyruvate; Sulfate; L-Valine; Raffinose; Spermidine; D-Ribose; Salmochelin-S2; Salmochelin-S4-Fe-III; Salicin; D-Sorbitol; Sulfite; Sulfur; Sucrose; Sulfoacetate; Thiamin; Thymidine; Thymine.

Boundary reactions, extracellular space, both ways: Trehalose; Thiosulfate; Undecaprenyl phosphate; Uracil; Xanthine; D-Xylose.

Boundary reactions, cytosol, leaves the system: P-Cresol; 4-Hydroxy-benzyl alcohol; 5'-deoxyribose; 4-hydroxy-5-methyl-3(2H)-furanone; Lipoate (protein bound); Molybdate; (2R,4S)-2-methyl-2,3,3,4-tetrahydroxytetrahydrofuran.